AGORA 1.03 Selenomonas ruminantium AC2024: Phenylalanine metabolism
Organism: Selenomonas ruminantium AC2024
11 reactions and 14 genes.

1. 3-deoxy-D-arabino-heptulosonate 7-phosphate synthetase (DDPA), EC 2.5.1.54
   D-Erythrose 4-phosphate + H2O + Phosphoenolpyruvate => 2-Dehydro-3-deoxy-D-arabino-heptonate 7-phosphate + phosphate  (cytosol)
   Genes: unknown genes and (g.242786.CDS.904 or g.242786.CDS.1926)

2. 3-dehydroquinate synthase (DHQS), EC 4.2.3.4
   2-Dehydro-3-deoxy-D-arabino-heptonate 7-phosphate => 3-Dehydroquinate + phosphate  (cytosol)
   Genes: g.242786.CDS.1925

3. 3-dehydroquinate dehydratase, irreversible (DHQTi), EC 4.2.1.10
   3-Dehydroquinate => 3-Dehydroshikimate + H2O  (cytosol)
   Genes: g.242786.CDS.1146

4. shikimate dehydrogenase (SHK3Dr), EC 1.1.1.25, 1.1.1.282
   3-Dehydroshikimate + H+ + NADPH <=> NADP+ + Shikimate  (cytosol)
   Genes: g.242786.CDS.2292

5. shikimate kinase (SHKK), EC 2.7.1.71
   ATP + Shikimate => ADP + H+ + Shikimate 5-phosphate  (cytosol)
   Genes: g.242786.CDS.2498

6. 3-phosphoshikimate 1-carboxyvinyltransferase (PSCVT), EC 2.5.1.19
   Phosphoenolpyruvate + Shikimate 5-phosphate <=> 5-O-(1-Carboxyvinyl)-3-phosphoshikimate + phosphate  (cytosol)
   Genes: g.242786.CDS.1595

7. chorismate synthase (CHORS), EC 4.2.3.5
   5-O-(1-Carboxyvinyl)-3-phosphoshikimate => chorismate + phosphate  (cytosol)
   Genes: g.242786.CDS.2262

8. chorismate mutase (CHORM), EC 5.4.99.5
   chorismate => Prephenate  (cytosol)
   Genes: g.242786.CDS.2353

9. L-arogenate:2-oxoglutarate aminotransferase (LARGNAT)
   L-Arogenate + Oxaloacetate <=> L-aspartate(1-) + Prephenate  (cytosol)
   Genes: g.242786.CDS.1222 or g.242786.CDS.972

10. prephenate dehydratase (PPNDH), EC 4.2.1.51, 4.2.1.91
   H+ + Prephenate => CO2 + H2O + keto-phenylpyruvate  (cytosol)
   Genes: g.242786.CDS.788 or g.242786.CDS.1701

11. Phenylalanine Transaminase (PHETA1), EC 2.6.1.1, 2.6.1.5, 2.6.1.57
   2-Oxoglutarate + L-phenylalanine <=> L-glutamate(1-) + keto-phenylpyruvate  (cytosol)
   Genes: (g.242786.CDS.972 or g.242786.CDS.1222) or (unknown gene and g.242786.CDS.915)

Genes: g.242786.CDS.2353, g.242786.CDS.2262, g.242786.CDS.904, g.242786.CDS.1926, g.242786.CDS.1925, g.242786.CDS.1146, g.242786.CDS.1222, g.242786.CDS.972, g.242786.CDS.915, g.242786.CDS.788, g.242786.CDS.1701, g.242786.CDS.1595, g.242786.CDS.2292, g.242786.CDS.2498